Organism: Bos taurus
Category: Metabolic
Propagated by homology from PW040153

Summary
A triglyceride (TG, triacylglycerol, TAG, or triacylglyceride) is an ester derived from glycerol and three fatty acids. Triglycerides are the main constituents of body fat in humans and other animals, as well as vegetable fat. They are also present in the blood to enable the bidirectional transference of adipose fat and blood glucose from the liver, and are a major component of human skin oils (Wikipedia). De novo biosynthesis of triglycerides is also known as the phosphatidic acid pathway, and it is mainly associated with the liver and adipose tissue. All membrane-localized enzymes are coloured dark green in the image. First, dihydroxyacetone phosphate (or glycerone phosphate) from glycolysis is used by the cytosolic enzyme glycerol-3-phosphate dehydrogenase [NAD(+)] to synthesize sn-glycerol 3-phosphate. Second, the mitochondrial outer membrane enzyme glycerol-3-phosphate acyltransferase esterifies an acyl-group to the sn-1 position of sn-glycerol 3-phosphate to form 1-acyl-sn-glycerol 3-phosphate (lysophosphatidic acid or LPA). The next three steps are localized to the endoplasmic reticulum membrane. The enzyme 1-acyl-sn-glycerol-3-phosphate acyltransferase converts LPA into phosphatidic acid (1,2-diacyl-sn-glycerol 3-phosphate) by esterifying an acyl-group to the sn-2 position of the glycerol backbone. Next, magnesium-dependent phosphatidate phosphatase catalyzes the conversion of phosphatidic acid into diacylglycerol. Last, the enzyme diacylglycerol O-acyltransferase synthesizes triacylglycerol from diacylglycerol and a fatty acyl-CoA.

Proteins
Glycerol-3-phosphate dehydrogenase [NAD(+)], cytoplasmic (GPD1, Q5EA88); Dihydroxyacetone phosphate acyltransferase (GNPAT, A4IF87); Lipin 1 (LPIN1, E1BPE8); Diacylglycerol O-acyltransferase 1 (DGAT1, Q8MK44); 1-acyl-sn-glycerol-3-phosphate acyltransferase alpha (AGPAT1, Q95JH2)

Metabolites
Anteisopentacosanoyl-CoA; Coenzyme A; DG(a-25:0/a-25:0/0:0); Dihydroxyacetone phosphate; Glycerol 3-phosphate; Hydrogen Ion; Isopentadecanoyl-CoA; LPA(a-25:0/0:0); NAD; NADH; PA(a-25:0/a-25:0); Phosphate; TG(a-25:0/a-25:0/i-15:0); Water

Steps
1. NADH + Dihydroxyacetone phosphate + Hydrogen Ion => NAD + Glycerol 3-phosphate; catalyst: Glycerol-3-phosphate dehydrogenase [NAD(+)], cytoplasmic (GPD1)
2. Anteisopentacosanoyl-CoA + Glycerol 3-phosphate => Coenzyme A + LPA(a-25:0/0:0); catalyst: Dihydroxyacetone phosphate acyltransferase (GNPAT)
3. Transport: LPA(a-25:0/0:0) [Mitochondrial Outer Membrane] => LPA(a-25:0/0:0) [Endoplasmic Reticulum Membrane]
4. LPA(a-25:0/0:0) + Anteisopentacosanoyl-CoA => Coenzyme A + PA(a-25:0/a-25:0); catalyst: 1-acyl-sn-glycerol-3-phosphate acyltransferase alpha (AGPAT1)
5. Water + PA(a-25:0/a-25:0) => DG(a-25:0/a-25:0/0:0) + Phosphate; catalyst: Lipin 1 (LPIN1)
6. DG(a-25:0/a-25:0/0:0) + Isopentadecanoyl-CoA => Coenzyme A + TG(a-25:0/a-25:0/i-15:0); catalyst: Diacylglycerol O-acyltransferase 1 (DGAT1)

Linked pathways
Glycolysis via Dihydroxyacetone phosphate

References
PMID 8944226

Pathway: De Novo Triacylglycerol Biosynthesis TG(a-25:0/a-25:0/i-15:0) (SMP0110857, PW111900)